AGORA2 Streptococcus pneumoniae BS458: Methionine and cysteine metabolism
Organism: Streptococcus pneumoniae BS458
20 reactions and 22 genes.

1. Methyltransferase, EC 2.1.1.-
   5 Methyltetrahydropteroyltri L glutamate + S-Adenosyl-L-homocysteine + proton ⇌ S-Adenosyl-L-methionine + Tetrahydropteroyltri L glutamate  (cytosol)
   Genes: CGSSPBS458_RS02585

2. S-adenosylhomocysteine nucleosidase reversible, EC 3.2.2.9
   S-Adenosyl-L-homocysteine + Water ⇌ Adenine + S-Ribosyl-L-homocysteine  (cytosol)
   Genes: CGSSPBS458_RS06645 and CGSSPBS458_RS06645

3. S-ribosylhomocysteine cleavage enzyme, EC 4.4.1.21
   S-Ribosyl-L-homocysteine → 4,5-dihydroxy-2,3-pentanedione + L-homocysteine  (cytosol)
   Genes: CGSSPBS458_RS00020

4. O-Acetyl-L-homoserine acetate-lyase, EC 2.5.1.49
   O-Acetyl-L-homoserine + Reduced thioredoxin + thiosulfate(2-) ⇌ Acetate + proton + L-homocysteine + Sulfite + Oxidized thioredoxin  (cytosol)
   Genes: CGSSPBS458_RS01650

5. cysteine synthase (Thiosulfate), EC 2.5.1.47
   O-Acetyl-L-serine + Reduced thioredoxin + thiosulfate(2-) ⇌ Acetate + L-cysteine + proton + Sulfite + Oxidized thioredoxin  (cytosol)
   Genes: CGSSPBS458_RS03550

6. Cysteine Desulfhydrase, EC 4.4.1.1
   L-cysteine + Water → Hydrogen sulfide + Ammonium + Pyruvate  (cytosol)
   Genes: CGSSPBS458_RS04985

7. O-acetylhomoserine (thiol)-lyase, EC 2.5.1.49
   O-Acetyl-L-homoserine + Hydrogen sulfide → Acetate + proton + L-homocysteine  (cytosol)
   Genes: 512769.4.349.peg or 512769.4.350.peg

8. Cystathionine Beta-Synthase, EC 4.2.1.22
   L-homocysteine + L-serine → L-cystathionine + Water  (cytosol)
   Genes: 512769.4.750_5.peg

9. cystathionine b-lyase, EC 4.4.1.8
   L-cystathionine + Water → L-homocysteine + Ammonium + Pyruvate  (cytosol)
   Genes: 512769.4.1045_18.peg or 512769.4.1799_18.peg

10. 5 methyltetrahydropteroyltriglutamate homocysteine S methyltransferase, EC 2.1.1.14
   5 Methyltetrahydropteroyltri L glutamate + L-homocysteine → L-methionine + Tetrahydropteroyltri L glutamate  (cytosol)
   Genes: 512769.4.546_18.peg

11. Methionine Adenosyltransferase, EC 2.5.1.6
   ATP + Water + L-methionine → S-Adenosyl-L-methionine + hydrogenphosphate + Diphosphate  (cytosol)
   Genes: CGSSPBS458_RS04670

12. L-methionine-S-oxide reductase, reversible, EC 1.8.4.13, 1.8.4.14
   L-Methionine Sulfoxide + Reduced thioredoxin ⇌ Water + L-methionine + Oxidized thioredoxin  (cytosol)
   Genes: CGSSPBS458_RS03070 or CGSSPBS458_RS04920

13. O-succinylhomoserine lyase reversible, EC 4.2.99.9
   L-cysteine + O-Succinyl-L-homoserine ⇌ L-cystathionine + proton + Succinate  (cytosol)
   Genes: CGSSPBS458_RS08560

14. cysteine synthase, EC 2.5.1.47
   O-Acetyl-L-serine + Hydrogen sulfide → Acetate + L-cysteine + proton  (cytosol)
   Genes: 512769.4.750_5.peg

15. O-Acetyl-L-homoserine succinate-lyase (adding cysteine), EC 2.5.1.48
   O-Acetyl-L-homoserine + L-cysteine → Acetate + L-cystathionine + proton  (cytosol)
   Genes: 512769.4.1800.peg

16. O-succinylhomoserine lyase (H2S), irreversible, EC 4.2.99.9
   Hydrogen sulfide + O-Succinyl-L-homoserine → proton + L-homocysteine + Succinate  (cytosol)
   Genes: CGSSPBS458_RS01650

17. homoserine O-succinyltransferase, EC 2.3.1.46
   L-homoserine + Succinyl-CoA → Coenzyme A + O-Succinyl-L-homoserine  (cytosol)
   Genes: 512769.4.1293.peg

18. O-succinylhomoserine lyase (elimination)
   Water + O-Succinyl-L-homoserine → 2-Oxobutanoate + proton + Ammonium + Succinate  (cytosol)
   Genes: CGSSPBS458_RS08560

19. Serine acetyltransferase (EC 2.3.1.30)
   Acetyl-CoA + L-serine → O-Acetyl-L-serine + Coenzyme A  (cytosol)
   Genes: 512769.4.1257_3.peg or 512769.4.549_1.peg

20. L-Serine Ammonia-Lyase Ec:4.3.1.17
   L-serine → Ammonium + Pyruvate  (cytosol)
   Genes: CGSSPBS458_RS10565 and CGSSPBS458_RS10560